One subsystem of AGORA 1.03 Corynebacterium kroppenstedtii DSM 44385, a genome-scale metabolic model of Corynebacterium kroppenstedtii DSM 44385: 116 reactions and 10 genes.

1. 3-hydroxyacyl-[acyl-carrier-protein] dehydratase (n-C12:1), EC 4.2.1.61
   (R)-3-hydroxy-cis-dodec-5-enoyl-[acyl-carrier protein] => Water + trans-3-cis-5-dodecenoyl-[acyl-carrier protein]  (cytosol)

2. 3-hydroxyacyl-[acyl-carrier-protein] dehydratase (n-C14:1), EC 4.2.1.61
   (R)-3-hydroxy-cis-myristol-7-eoyl-[acyl-carrier protein] => Water + trans-3-cis-7-myristoleoyl-[acyl-carrier protein]  (cytosol)

3. 3-hydroxyacyl-[acyl-carrier-protein] dehydratase (n-C16:1), EC 4.2.1.61
   (R)-3-hydroxy-cis-palm-9-eoyl-[acyl-carrier protein] => Water + trans-3-cis-9-palmitoleoyl-[acyl-carrier protein]  (cytosol)

4. 3-hydroxyacyl-[acyl-carrier-protein] dehydratase (n-C18:1), EC 4.2.1.61
   (R)-3-hydroxy-cis-vacc-11-enoyl-[acyl-carrier protein] => Water + trans-3-cis-11-vacceoyl-[acyl-carrier protein]  (cytosol)

5. 10-methyl-3-oxo-undecanoyl-ACPNADP+ oxidoreductase
   10-methyl-3-oxo-undecanoyl-ACP + proton + Nicotinamide adenine dinucleotide phosphate - reduced <=> 10-methyl-3-hydroxy-undecanoyl-ACP + Nicotinamide adenine dinucleotide phosphate  (cytosol)
   Genes: g.2752.peg.10 or g.2752.peg.527

6. 12-methyl-3-oxo-tridecanoyl-ACPNADP+ oxidoreductase
   12-methyl-3-oxo-tridecanoyl-ACP + proton + Nicotinamide adenine dinucleotide phosphate - reduced <=> 12-methyl-3-hydroxy-tridecanoyl-ACP + Nicotinamide adenine dinucleotide phosphate  (cytosol)
   Genes: g.2752.peg.527 or g.2752.peg.10

7. 14-methyl-3-oxo-pentadecanoyl-ACPNADP+ oxidoreductase
   14-methyl-3-oxo-pentadecanoyl-ACP + proton + Nicotinamide adenine dinucleotide phosphate - reduced <=> 14-methyl-3-hydroxy-pentadecanoyl-ACP + Nicotinamide adenine dinucleotide phosphate  (cytosol)
   Genes: g.2752.peg.10 or g.2752.peg.527

8. 3-oxoacyl-[acyl-carrier-protein] reductase (n-C4:0), EC 1.1.1.100
   Acetoacetyl-ACP + proton + Nicotinamide adenine dinucleotide phosphate - reduced <=> (3R)-3-Hydroxyacyl-[acyl-carrier protein] + Nicotinamide adenine dinucleotide phosphate  (cytosol)
   Genes: g.2752.peg.527 or g.2752.peg.10

9. 3-hydroxyacyl-[acyl-carrier-protein] dehydratase (n-C4:0), EC 4.2.1.58
   (3R)-3-Hydroxyacyl-[acyl-carrier protein] => But-2-enoyl-[acyl-carrier protein] + Water  (cytosol)

10. 4-methyl-3-oxo-pentanoyl-ACPNADP+ oxidoreductase
   4-methyl-3-oxo-pentanoyl-ACP + proton + Nicotinamide adenine dinucleotide phosphate - reduced <=> 4-methyl-3-hydroxy-pentanoyl-ACP + Nicotinamide adenine dinucleotide phosphate  (cytosol)
   Genes: g.2752.peg.10 or g.2752.peg.527

11. 6-methyl-3-oxo-heptanoyl-ACPNADP+ oxidoreductase
   6-methyl-3-oxo-heptanoyl-ACP + proton + Nicotinamide adenine dinucleotide phosphate - reduced <=> 6-methyl-3-hydroxy-heptanoyl-ACP + Nicotinamide adenine dinucleotide phosphate  (cytosol)
   Genes: g.2752.peg.527 or g.2752.peg.10

12. 8-methyl-3-oxo-nonanoyl-ACPNADP+ oxidoreductase
   8-methyl-3-oxo-nonanoyl-ACP + proton + Nicotinamide adenine dinucleotide phosphate - reduced <=> 8-methyl-3-hydroxy-nonanoyl-ACP + Nicotinamide adenine dinucleotide phosphate  (cytosol)
   Genes: g.2752.peg.527 or g.2752.peg.10

13. 3-hydroxyacyl-CoA dehydratase (3-hydroxyisobutyryl-CoA), EC 4.2.1.17
   2-Methylprop-2-enoyl-CoA + Water => (S)-3-Hydroxyisobutyryl-CoA  (cytosol)
   Genes: g.2752.peg.1431 or g.2752.peg.1566 or g.2752.peg.1455

14. 2-Methylprop-2-enoyl-CoA (2-Methylbut-2-enoyl-CoA)
   2-methylcrotonoyl-CoA(4-) + Water <=> (2S,3S)-3-hydroxy-2-methylbutanoyl-CoA(4-)  (cytosol)
   Genes: (g.2752.peg.1566 or g.2752.peg.1455 or g.2752.peg.1431) or g.2752.peg.1536

15. 3-hydroxyacyl-CoA dehydrogenase (2-Methylacetoacetyl-CoA), EC 1.1.1.178, 1.1.1.35
   (2S,3S)-3-hydroxy-2-methylbutanoyl-CoA(4-) + Nicotinamide adenine dinucleotide <=> 2-methylacetoacetyl-CoA(4-) + proton + Nicotinamide adenine dinucleotide - reduced  (cytosol)
   Genes: (g.2752.peg.1536 and (g.2752.peg.798 or g.2752.peg.1536)) or (g.2752.peg.798 or g.2752.peg.1536)

16. fatty-acid--CoA ligase (tetradecanoate)
   ATP + Coenzyme A + tetradecanoate (n-C14:0) <=> AMP + Diphosphate + Tetradecanoyl-CoA (n-C14:0CoA)  (cytosol)
   Genes: g.2752.peg.1163 or g.2752.peg.1913 or g.2752.peg.361

17. fatty-acid--CoA ligase (hexadecanoate), EC 6.2.1.3
   ATP + Coenzyme A + Hexadecanoate (n-C16:0) <=> AMP + Palmitoyl-CoA (n-C16:0CoA) + Diphosphate  (cytosol)
   Genes: g.2752.peg.361 or g.2752.peg.1913 or g.2752.peg.1163

18. Fatty-Acid- Coenzyme A Ligase (Hexadecenoate)
   ATP + Coenzyme A + Hexadecenoate (n-C16:1) <=> AMP + Hexadecenoyl-CoA (n-C16:1CoA) + Diphosphate  (cytosol)
   Genes: g.2752.peg.1163 or g.2752.peg.1913 or g.2752.peg.361

19. fatty-acid--CoA ligase (octadecanoate), EC 6.2.1.3
   ATP + Coenzyme A + octadecanoate (n-C18:0) <=> AMP + Diphosphate + Stearoyl-CoA (n-C18:0CoA)  (cytosol)
   Genes: g.2752.peg.1913 or g.2752.peg.1163 or g.2752.peg.361

20. fatty-acid--CoA ligase (octadecenoate)
   ATP + Coenzyme A + octadecenoate (n-C18:1) <=> AMP + Octadecenoyl-CoA (n-C18:1CoA) + Diphosphate  (cytosol)
   Genes: g.2752.peg.361 or g.2752.peg.1913 or g.2752.peg.1163

21. fatty-acid--CoA ligase (ANTEISO15)
   ATP + Coenzyme A + Fatty acid (Anteiso-C15:0) <=> fa4coa,Anteiso-C15:0 CoA Anteisopentadecanoyl-CoA + AMP + Diphosphate  (cytosol)
   Genes: g.2752.peg.1913 or g.2752.peg.1163 or g.2752.peg.361

22. fatty-acid--CoA ligase (ANTEISO17)
   ATP + Coenzyme A + Fatty acid (Anteiso-C17:0) <=> fa12coa,Anteiso-C17:0 CoA Anteisoheptadecanoyl-CoA + AMP + Diphosphate  (cytosol)
   Genes: g.2752.peg.1913 or g.2752.peg.1163 or g.2752.peg.361

23. fatty-acid--CoA ligase (ISO14)
   ATP + Coenzyme A + Fatty acid (Iso-C14:0) <=> AMP + fa1coa,Iso-C14:0 CoA Isotetradecanoyl-CoA + Diphosphate  (cytosol)
   Genes: g.2752.peg.1913 or g.2752.peg.1163 or g.2752.peg.361

24. fatty-acid--CoA ligase (ISO15)
   ATP + Coenzyme A + Fatty acid (Iso-C15:0) <=> AMP + fa3coa,Iso-C15:0 CoA Isopentadecanoyl-CoA + Diphosphate  (cytosol)
   Genes: g.2752.peg.361 or g.2752.peg.1163 or g.2752.peg.1913

25. fatty-acid--CoA ligase (ISO16)
   ATP + Coenzyme A + Fatty acid (iso-C16:0) <=> AMP + fa6coa,Iso-C16:0 CoA Isohexadecanoyl-CoA + Diphosphate  (cytosol)
   Genes: g.2752.peg.361 or g.2752.peg.1913 or g.2752.peg.1163

26. fatty-acid--CoA ligase (ISO17)
   ATP + Coenzyme A + Fatty acid (Iso-C17:0) <=> AMP + fa11coa, Iso-C17:0 CoA Isoheptadecanoyl-CoA + Diphosphate  (cytosol)
   Genes: g.2752.peg.1913 or g.2752.peg.1163 or g.2752.peg.361

27. 3-hydroxyacyl-CoA dehydrogenase (acetoacetyl-CoA), EC 1.1.1.35
   Acetoacetyl-CoA + proton + Nicotinamide adenine dinucleotide - reduced <=> (S)-3-hydroxybutanoyl-CoA(4-) + Nicotinamide adenine dinucleotide  (cytosol)
   Genes: (g.2752.peg.1536 and (g.2752.peg.798 or g.2752.peg.1536)) or (g.2752.peg.798 or g.2752.peg.1536)

28. 3-hydroxyacyl-CoA dehydratase (3-hydroxybutanoyl-CoA), EC 4.2.1.150, 4.2.1.17, 4.2.1.55
   (S)-3-hydroxybutanoyl-CoA(4-) <=> crotonoyl-CoA(4-) + Water  (cytosol)
   Genes: g.2752.peg.1566 or g.2752.peg.1455 or g.2752.peg.1431

29. 3-hydroxyacyl-CoA dehydrogenase (3-oxohexanoyl-CoA), EC 1.1.1.211, 1.1.1.35
   3-Oxohexanoyl-CoA + proton + Nicotinamide adenine dinucleotide - reduced <=> (S)-3-Hydroxyhexanoyl-CoA + Nicotinamide adenine dinucleotide  (cytosol)
   Genes: (g.2752.peg.1536 and (g.2752.peg.798 or g.2752.peg.1536)) or (g.2752.peg.798 or g.2752.peg.1536)

30. 3-hydroxyacyl-CoA dehydrogenase (3-oxooctanoyl-CoA), EC 1.1.1.211, 1.1.1.35
   3-Oxooctanoyl-CoA + proton + Nicotinamide adenine dinucleotide - reduced <=> (S)-3-Hydroxyoctanoyl-CoA + Nicotinamide adenine dinucleotide  (cytosol)
   Genes: ((g.2752.peg.1536 or g.2752.peg.798) and g.2752.peg.1536) or (g.2752.peg.1536 or g.2752.peg.798)

31. 3-hydroxyacyl-CoA dehydratase (3-hydroxyoctanoyl-CoA), EC 4.2.1.17, 4.2.1.74
   (S)-3-Hydroxyoctanoyl-CoA <=> Water + trans-Oct-2-enoyl-CoA  (cytosol)
   Genes: g.2752.peg.1431 or g.2752.peg.1566 or g.2752.peg.1455

32. 3-hydroxyacyl-CoA dehydrogenase (3-oxodecanoyl-CoA), EC 1.1.1.211, 1.1.1.35
   3-Oxodecanoyl-CoA + proton + Nicotinamide adenine dinucleotide - reduced <=> (S)-3-Hydroxydecanoyl-CoA + Nicotinamide adenine dinucleotide  (cytosol)
   Genes: (g.2752.peg.1536 and (g.2752.peg.798 or g.2752.peg.1536)) or (g.2752.peg.1536 or g.2752.peg.798)

33. 3-hydroxyacyl-CoA dehydratase (3-hydroxydecanoyl-CoA), EC 4.2.1.17, 4.2.1.74
   (S)-3-Hydroxydecanoyl-CoA <=> trans-Dec-2-enoyl-CoA + Water  (cytosol)
   Genes: g.2752.peg.1431 or g.2752.peg.1455 or g.2752.peg.1566

34. 3-hydroxyacyl-CoA dehydrogenase (3-oxododecanoyl-CoA), EC 1.1.1.211, 1.1.1.35
   3-Oxododecanoyl-CoA + proton + Nicotinamide adenine dinucleotide - reduced <=> (S)-3-Hydroxydodecanoyl-CoA + Nicotinamide adenine dinucleotide  (cytosol)
   Genes: (g.2752.peg.1536 and (g.2752.peg.798 or g.2752.peg.1536)) or (g.2752.peg.798 or g.2752.peg.1536)

35. 3-hydroxyacyl-CoA dehydratase (3-hydroxydodecanoyl-CoA), EC 4.2.1.17, 4.2.1.74
   (S)-3-Hydroxydodecanoyl-CoA <=> trans-Dodec-2-enoyl-CoA + Water  (cytosol)
   Genes: g.2752.peg.1455 or g.2752.peg.1566 or g.2752.peg.1431

36. 3-hydroxyacyl-CoA dehydrogenase (3-oxotetradecanoyl-CoA), EC 1.1.1.211, 1.1.1.35
   3-Oxotetradecanoyl-CoA + proton + Nicotinamide adenine dinucleotide - reduced <=> (S)-3-Hydroxytetradecanoyl-CoA + Nicotinamide adenine dinucleotide  (cytosol)
   Genes: (g.2752.peg.1536 and (g.2752.peg.1536 or g.2752.peg.798)) or (g.2752.peg.798 or g.2752.peg.1536)

37. 3-hydroxyacyl-CoA dehydratase (3-hydroxytetradecanoyl-CoA), EC 4.2.1.17, 4.2.1.74
   (S)-3-Hydroxytetradecanoyl-CoA <=> Water + trans-Tetradec-2-enoyl-CoA  (cytosol)
   Genes: g.2752.peg.1431 or g.2752.peg.1566 or g.2752.peg.1455

38. 3-hydroxyacyl-CoA dehydrogenase (3-oxohexadecanoyl-CoA), EC 1.1.1.211, 1.1.1.35
   3-oxopalmitoyl-CoA(4-) + proton + Nicotinamide adenine dinucleotide - reduced <=> (S)-3-Hydroxyhexadecanoyl-CoA + Nicotinamide adenine dinucleotide  (cytosol)
   Genes: ((g.2752.peg.798 or g.2752.peg.1536) and g.2752.peg.1536) or (g.2752.peg.798 or g.2752.peg.1536)

39. 3-hydroxyacyl-CoA dehydratase (3-hydroxyhexadecanoyl-CoA), EC 4.2.1.17, 4.2.1.74
   (S)-3-Hydroxyhexadecanoyl-CoA <=> Water + trans-Hexadec-2-enoyl-CoA  (cytosol)
   Genes: g.2752.peg.1455 or g.2752.peg.1566 or g.2752.peg.1431

40. 3-hydroxyadipyl-CoA dehydrogenase (NADH), EC 1.1.1.157, 1.1.1.35
   (3S)-3-Hydroxyadipyl-CoA + Nicotinamide adenine dinucleotide => proton + Nicotinamide adenine dinucleotide - reduced + 3-Oxoadipyl-CoA  (cytosol)
   Genes: (g.2752.peg.1536 and (g.2752.peg.1536 or g.2752.peg.798)) or (g.2752.peg.798 or g.2752.peg.1536)

41. 3-hydroxyacyl-[acyl-carrier-protein] dehydratase (n-C10:0), EC 2.3.1.-, 2.3.1.85, 2.3.1.86
   (R)-3-Hydroxydecanoyl-[acyl-carrier protein] => Water + trans-Dec-2-enoyl-[acyl-carrier protein]  (cytosol)

42. 10-methyl-3-hydroxy-dodecanoyl-ACP hydro-lyase
   10-methyl-3-hydroxy-dodecanoyl-ACP => 10-methyl-trans-dodec-2-enoyl-ACP + Water  (cytosol)
   Genes: unknown gene

43. 10mtddec2eACP[c][e]:nad[c]P+ oxidoreductase (A-specific)
   10-methyl-trans-dodec-2-enoyl-ACP + proton + Nicotinamide adenine dinucleotide phosphate - reduced => 10-methyl-dodecanoyl-ACP + Nicotinamide adenine dinucleotide phosphate  (cytosol)
   Genes: unknown gene

44. 10-methyl-dodecanoyl-ACPmalonyl-[acyl-carrier-protein] C-acyltransferase (decarboxylating)
   10-methyl-dodecanoyl-ACP + proton + Malonyl-[acyl-carrier protein] => 12-methyl-3-oxo-tetra-decanoyl-ACP + acyl carrier protein + carbon dioxide  (cytosol)
   Genes: unknown gene

45. 12-methyl-3-oxo-tetra-decanoyl-ACPNADP+ oxidoreductase
   12-methyl-3-oxo-tetra-decanoyl-ACP + proton + Nicotinamide adenine dinucleotide phosphate - reduced <=> 12-methyl-3-hydroxy-tetra-decanoyl-ACP + Nicotinamide adenine dinucleotide phosphate  (cytosol)
   Genes: g.2752.peg.527 or g.2752.peg.10

46. 12-methyl-3-hydroxy-tetra-decanoyl-ACP hydro-lyase
   12-methyl-3-hydroxy-tetra-decanoyl-ACP => 12-methyl-trans-tetra-dec-2-enoyl-ACP + Water  (cytosol)
   Genes: unknown gene

47. 12mtmrs2eACP[c][e]:nad[c]P+ oxidoreductase (A-specific)
   12-methyl-trans-tetra-dec-2-enoyl-ACP + proton + Nicotinamide adenine dinucleotide phosphate - reduced => 12-methyl-tetra-decanoyl-ACP + Nicotinamide adenine dinucleotide phosphate  (cytosol)
   Genes: unknown gene

48. 12-methyl-tetra-decanoyl-ACPmalonyl-[acyl-carrier-protein] C-acyltransferase (decarboxylating)
   12-methyl-tetra-decanoyl-ACP + proton + Malonyl-[acyl-carrier protein] => 14-methyl-3-oxo-hexa-decanoyl-ACP + acyl carrier protein + carbon dioxide  (cytosol)
   Genes: unknown gene

49. 14-methyl-3-oxo-hexa-decanoyl-ACPNADP+ oxidoreductase
   14-methyl-3-oxo-hexa-decanoyl-ACP + proton + Nicotinamide adenine dinucleotide phosphate - reduced <=> 14-methyl-3-hydroxy-hexa-decanoyl-ACP + Nicotinamide adenine dinucleotide phosphate  (cytosol)
   Genes: g.2752.peg.527 or g.2752.peg.10

50. 14-methyl-3-hydroxy-hexa-decanoyl-ACP hydro-lyase
   14-methyl-3-hydroxy-hexa-decanoyl-ACP => 14-methyl-trans-hexa-dec-2-enoyl-ACP + Water  (cytosol)
   Genes: unknown gene

51. 14mtpalm2eACP[c][e]:nad[c]P+ oxidoreductase (A-specific)
   14-methyl-trans-hexa-dec-2-enoyl-ACP + proton + Nicotinamide adenine dinucleotide phosphate - reduced => 14-methyl-hexa-decanoyl-ACP + Nicotinamide adenine dinucleotide phosphate  (cytosol)
   Genes: unknown gene

52. acyl-[acyl-carrier-protein] synthetase  (n-C18:0), EC 6.2.1.20
   acyl carrier protein + ATP + octadecanoate (n-C18:0) => AMP + Octadecanoyl-ACP (n-C18:0ACP) + Diphosphate  (cytosol)

53. acyl-[acyl-carrier-protein] synthetase  (n-C12:0), EC 6.2.1.
   acyl carrier protein + ATP + laurate => AMP + Dodecanoyl-ACP (n-C12:0ACP) + Diphosphate  (cytosol)

54. 3-oxoacyl-[acyl-carrier-protein] synthase (n-C14:0), EC 2.3.1.86
   Dodecanoyl-ACP (n-C12:0ACP) + proton + Malonyl-[acyl-carrier protein] => 3-Oxotetradecanoyl-[acyl-carrier protein] + acyl carrier protein + carbon dioxide  (cytosol)
   Genes: unknown gene

55. 3-oxoacyl-[acyl-carrier-protein] reductase (n-C14:0), EC 1.1.1.100, 2.3.1.-, 2.3.1.85
   3-Oxotetradecanoyl-[acyl-carrier protein] + proton + Nicotinamide adenine dinucleotide phosphate - reduced <=> (R)-3-Hydroxytetradecanoyl-[acyl-carrier protein] + Nicotinamide adenine dinucleotide phosphate  (cytosol)
   Genes: g.2752.peg.10 or g.2752.peg.527

56. 3-hydroxyacyl-[acyl-carrier-protein] dehydratase (n-C14:0), EC 2.3.1.-, 2.3.1.85, 2.3.1.86
   (R)-3-Hydroxytetradecanoyl-[acyl-carrier protein] => Water + trans-Tetradec-2-enoyl-[acyl-carrier protein]  (cytosol)

57. Fatty-acyl-ACP synthase (n-C14:0ACP), reversed
   acyl carrier protein + carbon dioxide + Water + Myristoyl-ACP (n-C14:0ACP) + 2 Nicotinamide adenine dinucleotide phosphate => Dodecanoyl-ACP (n-C12:0ACP) + 3 proton + Malonyl-[acyl-carrier protein] + 2 Nicotinamide adenine dinucleotide phosphate - reduced  (cytosol)
   Genes: unknown gene

58. 3-oxoacyl-[acyl-carrier-protein] synthase (n-C10:0), EC 2.3.1.86
   proton + Malonyl-[acyl-carrier protein] + Octanoyl-ACP (n-C8:0ACP) => 3-Oxodecanoyl-[acyl-carrier protein] + acyl carrier protein + carbon dioxide  (cytosol)

59. 3-oxoacyl-[acyl-carrier-protein] reductase (n-C10:0), EC 1.1.1.100, 2.3.1.-, 2.3.1.85
   3-Oxodecanoyl-[acyl-carrier protein] + proton + Nicotinamide adenine dinucleotide phosphate - reduced <=> (R)-3-Hydroxydecanoyl-[acyl-carrier protein] + Nicotinamide adenine dinucleotide phosphate  (cytosol)
   Genes: g.2752.peg.10 or g.2752.peg.527

60. 11-methyl-dodecanoyl-ACPmalonyl-[acyl-carrier-protein] C-acyltransferase (decarboxylating)
   11-methyl-dodecanoyl-ACP + proton + Malonyl-[acyl-carrier protein] => 13-methyl-3-oxo-tetra-decanoyl-ACP + acyl carrier protein + carbon dioxide  (cytosol)
   Genes: unknown gene

61. 13-methyl-3-oxo-tetra-decanoyl-ACPNADP+ oxidoreductase
   13-methyl-3-oxo-tetra-decanoyl-ACP + proton + Nicotinamide adenine dinucleotide phosphate - reduced <=> 13-methyl-3-hydroxy-tetra-decanoyl-ACP + Nicotinamide adenine dinucleotide phosphate  (cytosol)
   Genes: g.2752.peg.527 or g.2752.peg.10

62. 13-methyl-3-hydroxy-tetra-decanoyl-ACP hydro-lyase
   13-methyl-3-hydroxy-tetra-decanoyl-ACP => 13-methyl-trans-tetra-dec-2-enoyl-ACP + Water  (cytosol)
   Genes: unknown gene

63. 13mtmrs2eACP[c][e]:nad[c]P+ oxidoreductase (A-specific)
   13-methyl-trans-tetra-dec-2-enoyl-ACP + proton + Nicotinamide adenine dinucleotide phosphate - reduced => 13-methyl-tetra-decanoyl-ACP + Nicotinamide adenine dinucleotide phosphate  (cytosol)
   Genes: unknown gene

64. 13-methyl-tetra-decanoyl-ACPmalonyl-[acyl-carrier-protein] C-acyltransferase (decarboxylating)
   13-methyl-tetra-decanoyl-ACP + proton + Malonyl-[acyl-carrier protein] => 15-methyl-3-oxo-hexa-decanoyl-ACP + acyl carrier protein + carbon dioxide  (cytosol)
   Genes: unknown gene

65. 15-methyl-3-oxo-hexa-decanoyl-ACPNADP+ oxidoreductase
   15-methyl-3-oxo-hexa-decanoyl-ACP + proton + Nicotinamide adenine dinucleotide phosphate - reduced <=> 15-methyl-3-hydroxy-hexa-decanoyl-ACP + Nicotinamide adenine dinucleotide phosphate  (cytosol)
   Genes: g.2752.peg.10 or g.2752.peg.527

66. 15-methyl-3-hydroxy-hexa-decanoyl-ACP hydro-lyase
   15-methyl-3-hydroxy-hexa-decanoyl-ACP => 15-methyl-trans-hexa-dec-2-enoyl-ACP + Water  (cytosol)
   Genes: unknown gene

67. 15mtpalm2eACP[c][e]:nad[c]P+ oxidoreductase (A-specific)
   15-methyl-trans-hexa-dec-2-enoyl-ACP + proton + Nicotinamide adenine dinucleotide phosphate - reduced => 15-methyl-hexa-decanoyl-ACP + Nicotinamide adenine dinucleotide phosphate  (cytosol)
   Genes: unknown gene

68. 3-oxoacyl-[acyl-carrier-protein] synthase (n-C12:0), EC 2.3.1.86
   Decanoyl-ACP (n-C10:0ACP) + proton + Malonyl-[acyl-carrier protein] => 3-Oxododecanoyl-[acyl-carrier protein] + acyl carrier protein + carbon dioxide  (cytosol)

69. 3-oxoacyl-[acyl-carrier-protein] reductase (n-C12:0), EC 1.1.1.100, 2.3.1.-, 2.3.1.85
   3-Oxododecanoyl-[acyl-carrier protein] + proton + Nicotinamide adenine dinucleotide phosphate - reduced <=> (R)-3-Hydroxydodecanoyl-[acyl-carrier protein] + Nicotinamide adenine dinucleotide phosphate  (cytosol)
   Genes: g.2752.peg.10 or g.2752.peg.527

70. 3-hydroxyacyl-[acyl-carrier-protein] dehydratase (n-C12:0), EC 2.3.1.-, 2.3.1.85, 2.3.1.86
   (R)-3-Hydroxydodecanoyl-[acyl-carrier protein] => Water + trans-Dodec-2-enoyl-[acyl-carrier protein]  (cytosol)

71. 3-oxoacyl-[acyl-carrier-protein] synthase (n-C12:1), EC 2.3.1.41
   cis-dec-3-enoyl-[acyl-carrier protein] (n-C10:1) + proton + Malonyl-[acyl-carrier protein] => 3-oxo-cis-dodec-5-enoyl-[acyl-carrier protein] + acyl carrier protein + carbon dioxide  (cytosol)

72. 3-oxoacyl-[acyl-carrier-protein] synthase (n-C14:1), EC 2.3.1.41
   cis-dodec-5-enoyl-[acyl-carrier protein] (n-C12:1) + proton + Malonyl-[acyl-carrier protein] => 3-oxo-cis-myristol-7-eoyl-[acyl-carrier protein] + acyl carrier protein + carbon dioxide  (cytosol)

73. 3-oxoacyl-[acyl-carrier-protein] synthase (n-C16:0), EC 2.3.1.86
   proton + Malonyl-[acyl-carrier protein] + Myristoyl-ACP (n-C14:0ACP) => 3-Oxohexadecanoyl-[acyl-carrier protein] + acyl carrier protein + carbon dioxide  (cytosol)

74. 3-oxoacyl-[acyl-carrier-protein] reductase (n-C16:0), EC 1.1.1.100, 2.3.1.-, 2.3.1.85
   3-Oxohexadecanoyl-[acyl-carrier protein] + proton + Nicotinamide adenine dinucleotide phosphate - reduced <=> R-3-hydroxypalmitoyl-[acyl-carrier protein] + Nicotinamide adenine dinucleotide phosphate  (cytosol)
   Genes: g.2752.peg.10 or g.2752.peg.527

75. 3-hydroxyacyl-[acyl-carrier-protein] dehydratase (n-C16:0), EC 2.3.1.-, 2.3.1.85, 2.3.1.86
   R-3-hydroxypalmitoyl-[acyl-carrier protein] => Water + trans-Hexadec-2-enoyl-[acyl-carrier protein]  (cytosol)

76. 3-oxoacyl-[acyl-carrier-protein] synthase (n-C16:1), EC 2.3.1.41
   proton + Malonyl-[acyl-carrier protein] + cis-tetradec-7-enoyl-[acyl-carrier protein] (n-C14:1) => 3-oxo-cis-palm-9-eoyl-[acyl-carrier protein] + acyl carrier protein + carbon dioxide  (cytosol)

77. 3-oxoacyl-[acyl-carrier-protein] synthase (n-C18:0), EC 2.3.1.41
   proton + Malonyl-[acyl-carrier protein] + Palmitoyl-ACP (n-C16:0ACP) => 3-Oxooctadecanoyl-[acyl-carrier protein] + acyl carrier protein + carbon dioxide  (cytosol)

78. 3-oxoacyl-[acyl-carrier-protein] reductase (n-C18:0), EC 1.1.1.100
   3-Oxooctadecanoyl-[acyl-carrier protein] + proton + Nicotinamide adenine dinucleotide phosphate - reduced <=> (R)-3-Hydroxyoctadecanoyl-[acyl-carrier protein] + Nicotinamide adenine dinucleotide phosphate  (cytosol)
   Genes: g.2752.peg.10 or g.2752.peg.527

79. 3-hydroxyacyl-[acyl-carrier-protein] dehydratase (n-C18:0), EC 2.3.1.-, 4.2.1.-, 4.2.1.61
   (R)-3-Hydroxyoctadecanoyl-[acyl-carrier protein] => Water + trans-octadec-2-enoyl-[acyl-carrier protein]  (cytosol)

80. 3-oxoacyl-[acyl-carrier-protein] synthase (n-C18:1), EC 2.3.1.179
   proton + cis-hexadec-9-enoyl-[acyl-carrier protein] (n-C16:1) + Malonyl-[acyl-carrier protein] => 3-oxo-cis-vacc-11-enoyl-[acyl-carrier protein] + acyl carrier protein + carbon dioxide  (cytosol)

81. 3-methylbutanoyl-ACPmalonyl-[acyl-carrier-protein] C-acyltransferase (decarboxylating)
   3-methylbutanoyl-ACP,isovaleryl-ACP + proton + Malonyl-[acyl-carrier protein] => 5-methyl-3-oxo-hexanoyl-ACP + acyl carrier protein + carbon dioxide  (cytosol)
   Genes: unknown gene

82. 5-methyl-3-oxo-hexanoyl-ACPNADP+ oxidoreductase
   5-methyl-3-oxo-hexanoyl-ACP + proton + Nicotinamide adenine dinucleotide phosphate - reduced <=> 5-methyl-3-hydroxy-hexanoyl-ACP + Nicotinamide adenine dinucleotide phosphate  (cytosol)
   Genes: g.2752.peg.10 or g.2752.peg.527

83. 5-methyl-3-hydroxy-hexanoyl-ACP hydro-lyase
   5-methyl-3-hydroxy-hexanoyl-ACP => 5-methyl-trans-hex-2-enoyl-ACP + Water  (cytosol)
   Genes: unknown gene

84. 5mthex2eACP[c][e]:nad[c]P+ oxidoreductase (A-specific)
   5-methyl-trans-hex-2-enoyl-ACP + proton + Nicotinamide adenine dinucleotide phosphate - reduced => 5-methyl-hexanoyl-ACP + Nicotinamide adenine dinucleotide phosphate  (cytosol)
   Genes: unknown gene

85. 5-methyl-hexanoyl-ACPmalonyl-[acyl-carrier-protein] C-acyltransferase (decarboxylating)
   5-methyl-hexanoyl-ACP + proton + Malonyl-[acyl-carrier protein] => 7-methyl-3-oxo-octanoyl-ACP + acyl carrier protein + carbon dioxide  (cytosol)
   Genes: unknown gene

86. 7-methyl-3-oxo-octanoyl-ACPNADP+ oxidoreductase
   7-methyl-3-oxo-octanoyl-ACP + proton + Nicotinamide adenine dinucleotide phosphate - reduced <=> 7-methyl-3-hydroxy-octanoyl-ACP + Nicotinamide adenine dinucleotide phosphate  (cytosol)
   Genes: g.2752.peg.10 or g.2752.peg.527

87. 7-methyl-3-hydroxy-octanoyl-ACP hydro-lyase
   7-methyl-3-hydroxy-octanoyl-ACP => 7-methyl-trans-oct-2-enoyl-ACP + Water  (cytosol)
   Genes: unknown gene

88. 7mtoct2eACP[c][e]:nad[c]P+ oxidoreductase (A-specific)
   7-methyl-trans-oct-2-enoyl-ACP + proton + Nicotinamide adenine dinucleotide phosphate - reduced => 7-methyl-octanoyl-ACP + Nicotinamide adenine dinucleotide phosphate  (cytosol)
   Genes: unknown gene

89. 7-methyl-octanoyl-ACPmalonyl-[acyl-carrier-protein] C-acyltransferase (decarboxylating)
   7-methyl-octanoyl-ACP + proton + Malonyl-[acyl-carrier protein] => 9-methyl-3-oxo-decanoyl-ACP + acyl carrier protein + carbon dioxide  (cytosol)
   Genes: unknown gene

90. 9-methyl-3-oxo-decanoyl-ACPNADP+ oxidoreductase
   9-methyl-3-oxo-decanoyl-ACP + proton + Nicotinamide adenine dinucleotide phosphate - reduced <=> 9-methyl-3-hydroxy-decanoyl-ACP + Nicotinamide adenine dinucleotide phosphate  (cytosol)
   Genes: g.2752.peg.10 or g.2752.peg.527

91. 9-methyl-3-hydroxy-decanoyl-ACP hydro-lyase
   9-methyl-3-hydroxy-decanoyl-ACP => 9-methyl-trans-dec-2-enoyl-ACP + Water  (cytosol)
   Genes: unknown gene

92. 9mtdec2eACP[c][e]:nad[c]P+ oxidoreductase (A-specific
   9-methyl-trans-dec-2-enoyl-ACP + proton + Nicotinamide adenine dinucleotide phosphate - reduced => 9-methyl-decanoyl-ACP + Nicotinamide adenine dinucleotide phosphate  (cytosol)
   Genes: unknown gene

93. 9-methyl-decanoyl-ACPmalonyl-[acyl-carrier-protein] C-acyltransferase (decarboxylating)
   9-methyl-decanoyl-ACP + proton + Malonyl-[acyl-carrier protein] => 11-methyl-3-oxo-dodecanoyl-ACP + acyl carrier protein + carbon dioxide  (cytosol)
   Genes: unknown gene

94. 11-methyl-3-oxo-dodecanoyl-ACPNADP+ oxidoreductase
   11-methyl-3-oxo-dodecanoyl-ACP + proton + Nicotinamide adenine dinucleotide phosphate - reduced <=> 11-methyl-3-hydroxy-dodecanoyl-ACP + Nicotinamide adenine dinucleotide phosphate  (cytosol)
   Genes: g.2752.peg.527 or g.2752.peg.10

95. 11-methyl-3-hydroxy-dodecanoyl-ACP hydro-lyase
   11-methyl-3-hydroxy-dodecanoyl-ACP => 11-methyl-trans-dodec-2-enoyl-ACP + Water  (cytosol)
   Genes: unknown gene

96. 11mtddec2eACP[c][e]:nad[c]P+ oxidoreductase (A-specific)
   11-methyl-trans-dodec-2-enoyl-ACP + proton + Nicotinamide adenine dinucleotide phosphate - reduced => 11-methyl-dodecanoyl-ACP + Nicotinamide adenine dinucleotide phosphate  (cytosol)
   Genes: unknown gene

97. 4-methyl-3-oxo-hexanoyl-ACPmalonyl-[acyl-carrier-protein] C-acyltransferase (decarboxylating)
   2-methylbutanoyl-ACP,2-methylbutyryl-ACP + proton + Malonyl-[acyl-carrier protein] => 4-methyl-3-oxo-hexanoyl-ACP + acyl carrier protein + carbon dioxide  (cytosol)
   Genes: unknown gene

98. 4-methyl-3-oxo-hexanoyl-ACPNADP+ oxidoreductase
   4-methyl-3-oxo-hexanoyl-ACP + proton + Nicotinamide adenine dinucleotide phosphate - reduced <=> 4-methyl-3-hydroxy-hexanoyl-ACP + Nicotinamide adenine dinucleotide phosphate  (cytosol)
   Genes: g.2752.peg.10 or g.2752.peg.527

99. 4-methyl-3-hydroxy-hexanoyl-ACP hydro-lyase
   4-methyl-3-hydroxy-hexanoyl-ACP => 4-methyl-trans-hex-2-enoyl-ACP + Water  (cytosol)
   Genes: unknown gene

100. 4mthex2eACP[c][e]:nad[c]P+ oxidoreductase (A-specific)
   4-methyl-trans-hex-2-enoyl-ACP + proton + Nicotinamide adenine dinucleotide phosphate - reduced => 4-methyl-hexanoyl-ACP + Nicotinamide adenine dinucleotide phosphate  (cytosol)
   Genes: unknown gene

101. 4-methyl-hexanoyl-ACPmalonyl-[acyl-carrier-protein] C-acyltransferase (decarboxylating)
   4-methyl-hexanoyl-ACP + proton + Malonyl-[acyl-carrier protein] => 6-methyl-3-oxo-octanoyl-ACP + acyl carrier protein + carbon dioxide  (cytosol)
   Genes: unknown gene

102. 6-methyl-3-oxo-octanoyl-ACPNADP+ oxidoreductase
   6-methyl-3-oxo-octanoyl-ACP + proton + Nicotinamide adenine dinucleotide phosphate - reduced <=> 6-methyl-3-hydroxy-octanoyl-ACP + Nicotinamide adenine dinucleotide phosphate  (cytosol)
   Genes: g.2752.peg.527 or g.2752.peg.10

103. 6-methyl-3-hydroxy-octanoyl-ACP hydro-lyase
   6-methyl-3-hydroxy-octanoyl-ACP => 6-methyl-trans-oct-2-enoyl-ACP + Water  (cytosol)
   Genes: unknown gene

104. 6mtoct2eACP[c][e]:nad[c]P+ oxidoreductase (A-specific)
   6-methyl-trans-oct-2-enoyl-ACP + proton + Nicotinamide adenine dinucleotide phosphate - reduced => 6-methyl-octanoyl-ACP + Nicotinamide adenine dinucleotide phosphate  (cytosol)
   Genes: unknown gene

105. 6-methyl-octanoyl-ACPmalonyl-[acyl-carrier-protein] C-acyltransferase (decarboxylating)
   6-methyl-octanoyl-ACP + proton + Malonyl-[acyl-carrier protein] => 8-methyl-3-oxo-decanoyl-ACP + acyl carrier protein + carbon dioxide  (cytosol)
   Genes: unknown gene

106. 8-methyl-3-oxo-decanoyl-ACPNADP+ oxidoreductase
   8-methyl-3-oxo-decanoyl-ACP + proton + Nicotinamide adenine dinucleotide phosphate - reduced <=> 8-methyl-3-hydroxy-decanoyl-ACP + Nicotinamide adenine dinucleotide phosphate  (cytosol)
   Genes: g.2752.peg.527 or g.2752.peg.10

107. 8-methyl-3-hydroxy-decanoyl-ACP hydro-lyase
   8-methyl-3-hydroxy-decanoyl-ACP => 8-methyl-trans-dec-2-enoyl-ACP + Water  (cytosol)
   Genes: unknown gene

108. 8mtdec2eACP[c][e]:nad[c]P+ oxidoreductase (A-specific)
   8-methyl-trans-dec-2-enoyl-ACP + proton + Nicotinamide adenine dinucleotide phosphate - reduced => 8-methyl-decanoyl-ACP + Nicotinamide adenine dinucleotide phosphate  (cytosol)
   Genes: unknown gene

109. 8-methyl-decanoyl-ACPmalonyl-[acyl-carrier-protein] C-acyltransferase (decarboxylating)
   8-methyl-decanoyl-ACP + proton + Malonyl-[acyl-carrier protein] => 10-methyl-3-oxo-dodecanoyl-ACP + acyl carrier protein + carbon dioxide  (cytosol)
   Genes: unknown gene

110. 10-methyl-3-oxo-dodecanoyl-ACPNADP+ oxidoreductase
   10-methyl-3-oxo-dodecanoyl-ACP + proton + Nicotinamide adenine dinucleotide phosphate - reduced <=> 10-methyl-3-hydroxy-dodecanoyl-ACP + Nicotinamide adenine dinucleotide phosphate  (cytosol)
   Genes: g.2752.peg.527 or g.2752.peg.10

111. 3-oxoacyl-[acyl-carrier-protein] synthase (n-C6:0), EC 2.3.1.86
   Butyryl-ACP (n-C4:0ACP) + proton + Malonyl-[acyl-carrier protein] => 3-Oxohexanoyl-[acyl-carrier protein] + acyl carrier protein + carbon dioxide  (cytosol)

112. 3-oxoacyl-[acyl-carrier-protein] reductase (n-C6:0), EC 1.1.1.100, 2.3.1.-, 2.3.1.85
   3-Oxohexanoyl-[acyl-carrier protein] + proton + Nicotinamide adenine dinucleotide phosphate - reduced <=> (R)-3-Hydroxyhexanoyl-[acyl-carrier protein] + Nicotinamide adenine dinucleotide phosphate  (cytosol)
   Genes: g.2752.peg.10 or g.2752.peg.527

113. 3-hydroxyacyl-[acyl-carrier-protein] dehydratase (n-C6:0), EC 2.3.1.-, 2.3.1.85, 2.3.1.86
   (R)-3-Hydroxyhexanoyl-[acyl-carrier protein] => Water + trans-Hex-2-enoyl-[acyl-carrier protein]  (cytosol)

114. 3-oxoacyl-[acyl-carrier-protein] synthase (n-C8:0), EC 2.3.1.86
   proton + Hexanoyl-ACP (n-C6:0ACP) + Malonyl-[acyl-carrier protein] => 3-Oxooctanoyl-[acyl-carrier protein] + acyl carrier protein + carbon dioxide  (cytosol)

115. 3-oxoacyl-[acyl-carrier-protein] reductase (n-C8:0), EC 1.1.1.100, 2.3.1.-, 2.3.1.85
   3-Oxooctanoyl-[acyl-carrier protein] + proton + Nicotinamide adenine dinucleotide phosphate - reduced <=> (R)-3-Hydroxyoctanoyl-[acyl-carrier protein] + Nicotinamide adenine dinucleotide phosphate  (cytosol)
   Genes: g.2752.peg.10 or g.2752.peg.527

116. 3-hydroxyacyl-[acyl-carrier-protein] dehydratase (n-C8:0), EC 2.3.1.-, 2.3.1.85, 2.3.1.86
   (R)-3-Hydroxyoctanoyl-[acyl-carrier protein] => Water + trans-Oct-2-enoyl-[acyl-carrier protein]  (cytosol)

Subsystem: Fatty acid synthesis